Cardiolipin Biosynthesis CL(12:0/i-12:0/16:0/a-21:0) (PW268901)

Organism: Mus musculus
Category: Metabolic
Propagated by homology from PW194411

Description:
Cardiolipin (CL) is an important component of the inner mitochondrial membrane where it constitutes about 20% of the total lipid composition. It is essential for the optimal function of numerous enzymes that are involved in mitochondrial energy metabolism (Wikipedia). Cardiolipin biosynthesis occurs mainly in the mitochondria, but there also exists an alternative synthesis route for CDP-diacylglycerol that takes place in the endoplasmic reticulum. This second route may supplement this pathway. All membrane-localized enzymes are coloured dark green in the image. First, dihydroxyacetone phosphate (or glycerone phosphate) from glycolysis is used by the cytosolic enzyme glycerol-3-phosphate dehydrogenase [NAD(+)] to synthesize sn-glycerol 3-phosphate. Second, the mitochondrial outer membrane enzyme glycerol-3-phosphate acyltransferase esterifies an acyl-group to the sn-1 position of sn-glycerol 3-phosphate to form 1-acyl-sn-glycerol 3-phosphate (lysophosphatidic acid or LPA). Third, the enzyme 1-acyl-sn-glycerol-3-phosphate acyltransferase converts LPA into phosphatidic acid (PA or 1,2-diacyl-sn-glycerol 3-phosphate) by esterifying an acyl-group to the sn-2 position of the glycerol backbone. PA is then transferred to the inner mitochondrial membrane to continue cardiolipin synthesis. Fourth, magnesium-dependent phosphatidate cytidylyltransferase catalyzes the conversion of PA into CDP-diacylglycerol. Fifth, CDP-diacylglycerol--glycerol-3-phosphate 3-phosphatidyltransferase synthesizes phosphatidylglycerophosphate (PGP). Sixth, phosphatidylglycerophosphatase and protein-tyrosine phosphatase dephosphorylates PGP to form phosphatidylglycerol (PG). Last, cardiolipin synthase catalyzes the synthesis of cardiolipin by transferring a phosphatidyl group from a second CDP-diacylglycerol to PG. It requires a divalent metal cation cofactor.

Reactions among these elements:
1. Dihydroxyacetone phosphate + NADH => Glycerol 3-phosphate + NAD; catalyst: Glycerol-3-phosphate dehydrogenase [NAD(+)], cytoplasmic (Gpd1)
2. Lauroyl-CoA + Glycerol 3-phosphate => Coenzyme A + LysoPA(12:0/0:0); catalyst: Glycerol-3-phosphate acyltransferase (Gpam), glycerol-3-phosphate acyltransferase

Proteins:
Glycerol-3-phosphate dehydrogenase [NAD(+)], cytoplasmic (Gpd1, P13707); Glycerol-3-phosphate dehydrogenase [NAD(+)], cytoplasmic (Gpd1, Q5DTS5); 1-Acyl-sn-glycerol-3-phosphate acyltransferase epsilon (Agpat5, Q9D1E8); 1-acyl-sn-glycerol-3-phosphate acyltransferase epsilon (Agpat5, Q8CGN6); Phosphatidate cytidylyltransferase 2 (Cds2, Q99L43); Phosphatidate cytidylyltransferase 2 (Cds2, Q6NSU1); CDP-diacylglycerol--glycerol-3-phosphate 3-phosphatidyltransferase, mitochondrial (Pgs1, Q8BHF7); CDP-diacylglycerol--glycerol-3-phosphate 3-phosphatidyltransferase, mitochondrial (Pgs1, Q8R4R7); Phosphatidylglycerophosphatase and protein-tyrosine phosphatase 1 (Ptpmt1, Q66GT5); Phosphatidylglycerophosphatase and protein-tyrosine phosphatase 1 (Ptpmt1, Q9D622); Glycerol-3-phosphate acyltransferase; Cardiolipin synthase

Genes in the diagram:
Gpam, Crls1

Metabolites:
Coenzyme A; Cytidine monophosphate; Cytidine triphosphate; Dihydroxyacetone phosphate; Glycerol 3-phosphate; Hydrogen Ion; Isododecanoyl-CoA; Lauroyl-CoA; LysoPA(12:0/0:0); NAD; NADH; PG(16:0/16:0); Phosphate; Pyrophosphate; Water